AGORA2 Staphylococcus epidermidis 12142587: Miscellaneous
Organism: Staphylococcus epidermidis 12142587
15 reactions and 25 genes.

reaction | equation | compartment | EC | gene rule | PMID
AAPAT: ADP:alpha-D-aldose-1-phosphate adenylyltransferase | ADP + beta-L-Aldose 1-phosphate <-> ADP-aldose + hydrogenphosphate | cytosol | - | WP_002438012.1 | -
AMDH: Amide hydrolase | Amide + Water <-> R total + Ammonium | cytosol | - | (C775_RS0107290 or C775_RS0102125 or WP_017464537.1 or C775_RS0104115) or (C775_RS0110875 or WP_017465141.1 or C775_RS0112235) | -
GLYALDPP: D-Glyceraldehyde 3-phosphate phosphatase | L-arginine + Glyceraldehyde 3-phosphate <-> proton + L-N2-(2-Carboxyethyl)arginine + hydrogenphosphate | cytosol | - | WP_017464708.1 or WP_002474631.1 or C775_RS0106400 or C775_RS0106515 | -
H2CO3D: Carboxylic Acid Dissociation | Carbon dioxide + Water <-> proton + Bicarbonate | cytosol | 4.2.1.1 | - | -
HMR_9520: S-Adenosyl-L-Methionine:tRNA Guanine N7-Methyltransferase; | tRNA-Containing-N7-Methylguanine + S-Adenosyl-L-homocysteine + proton <-> tRNA-Guanine + S-Adenosyl-L-methionine | cytosol | 2.1.1.33 | WP_017464532.1 | -
OHNADOR: alcohol:NAD+ oxidoreductase | 2-Hydroxymethylnaphthalene + Nicotinamide adenine dinucleotide <-> 2-Naphthaldehyde + proton + Nicotinamide adenine dinucleotide - reduced | cytosol | - | WP_017464505.1 or C775_RS0103320 | -
OHOR: alcohol:NAD+ oxidoreductase | 1-Hydroxymethylnaphthalene + Nicotinamide adenine dinucleotide <-> 1-Naphthaldehyde + proton + Nicotinamide adenine dinucleotide - reduced | cytosol | - | WP_017464505.1 or C775_RS0103320 | -
POHNADOR: primary_alcohol:NAD+ oxidoreductase | Primary alcohol + Nicotinamide adenine dinucleotide <-> Aldehyde + proton + Nicotinamide adenine dinucleotide - reduced | cytosol | - | WP_017464505.1 or C775_RS0103320 | -
OACL: 2-Oxo-acid carboxy-lyase | 2-Oxocarboxylate + proton <-> Aldehyde + Carbon dioxide | cytosol | - | C775_RS0107240 or WP_017464778.1 | -
PPH: [Acetyl-CoA carboxylase] phosphate phosphohydrolase | [Acetyl-CoA carboxylase] phosphate + Water <-> [Acetyl-CoA carboxylase] + proton + hydrogenphosphate | cytosol | - | WP_017465012.1 or WP_002474595.1 | -
PRDX: Peroxidase (Multiple Substrates) | Hydrogen peroxide + methanol -> formaldehyde + 2 Water | cytosol | 1.11.1.21, 1.11.1.6, 1.11.1.7 | WP_017464252.1 or C775_RS0100985 | -
PYRAT: D-Amino acid:pyruvate aminotransferase | D-Amino acid + proton + Pyruvate <-> 2-Oxocarboxylate + D-alanine | cytosol | - | dat | -
SOHOR: Secondary_alcohol:NAD+ oxidoreductase | Secondary alcohol + Nicotinamide adenine dinucleotide <-> proton + Ketone + Nicotinamide adenine dinucleotide - reduced | cytosol | - | WP_017464505.1 or C775_RS0103320 | -
r0610: CTP:D-Tagatose 6-Phosphate 1-Phosphotransferase | D-tagatofuranose 6-phosphate(2-) + CTP <-> D-tagatofuranose 1,6-bisphosphate(4-) + CDP + proton | cytosol | - | WP_002474112.1 or C775_RS0111050 or C775_RS0111055 | -
r0611: ITP:D-Tagatose 6-Phosphate 1-Phosphotransferase | D-tagatofuranose 6-phosphate(2-) + ITP(3-) <-> D-tagatofuranose 1,6-bisphosphate(4-) + proton + IDP(3-) | cytosol | - | C775_RS0111050 or WP_002474112.1 or C775_RS0111055 | -

Genes: WP_002438012.1, C775_RS0107290, C775_RS0102125, WP_017464537.1, C775_RS0104115, C775_RS0110875, WP_017465141.1, C775_RS0112235, WP_017464708.1, WP_002474631.1, C775_RS0106400, C775_RS0106515, WP_017464532.1, C775_RS0107240, WP_017464778.1, WP_017464505.1, C775_RS0103320, WP_017465012.1, WP_002474595.1, WP_017464252.1, C775_RS0100985, dat, WP_002474112.1, C775_RS0111050, C775_RS0111055